One subsystem of Lactobacillus reuteri strain 105n (Tjmoutinho/Lactobacillus), a genome-scale metabolic model of Limosilactobacillus reuteri: 7 reactions and 4 genes.
The model file names no subsystems; reactions are grouped by the subsystem or pathway that their identifiers have in BiGG, VMH, KEGG or MetaCyc, so a group may be only a fragment of its pathway.

1. UDP-N-acetylmuramoyl-L-alanyl-D-glutamate:L-lysine gamma-ligase (ADP-forming), EC 6.3.2.7
   ATP + L-Lysine + UDP-N-acetylmuramoyl-L-alanyl-D-glutamate ⇌ ADP + Phosphate + H+ + UDP-N-acetylmuramoyl-L-alanyl-D-glutamyl-L-lysine  (cytosol)
   Genes: 1598_._340_._peg_._165

2. Undecaprenyl-diphosphate phosphohydrolase, EC 3.6.1.27
   H2O + Bactoprenyl diphosphate → Phosphate + 2 H+ + Undecaprenylphosphate  (cytosol)

3. UDPMurAc(oyl-L-Ala-D-gamma-Glu-L-Lys-D-Ala-D-Ala):undecaprenyl-phosphate phospho-N-acetylmuramoyl-pentapeptide-transferase, EC 2.7.8.13
   Undecaprenylphosphate + UDPMurAc(oyl-L-Ala-D-gamma-Glu-L-Lys-D-Ala-D-Ala) ⇌ UMP + MurAc(oyl-L-Ala-D-gamma-Glu-L-Lys-D-Ala-D-Ala)-diphospho- undecaprenol  (cytosol)
   Genes: 1598_._340_._peg_._1834

4. UDP-N-acetylmuramoyl-L-alanyl-gamma-D-glutamyl-meso-2,6-diaminopimeloyl-D-alanyl-D-alanine:undecaprenyl-phosphate phospho-N-acetylmuramoyl-pentapeptide-transferase, EC 2.7.8.13
   Undecaprenylphosphate + UDP-N-acetylmuramoyl-L-alanyl-D-glutamyl-6-carboxy-L-lysyl-D-alanyl- D-alanine ⇌ UMP + Undecaprenyl-diphospho-N-acetylmuramoyl-L-alanyl-D-glutamyl-meso-2-6-diaminopimeloyl-D-alanyl-D-alanine  (cytosol)
   Genes: 1598_._340_._peg_._1834

5. UDP-N-acetyl-D-glucosamine:undecaprenyl-diphospho-N-acetylmuramoyl-L-alanyl-gamma-D-glutamyl-meso-2,6-diaminopimeloyl-D-alanyl-D-alanine 4-beta-N-acetylglucosaminlytransferase, EC 2.4.1.227
   UDP-N-acetylglucosamine + Undecaprenyl-diphospho-N-acetylmuramoyl-L-alanyl-D-glutamyl-meso-2-6-diaminopimeloyl-D-alanyl-D-alanine ⇌ UDP + Undecaprenyl-diphospho-N-acetylmuramoyl--N-acetylglucosamine-L-ala-D-glu-meso-2-6-diaminopimeloyl-D-ala-D-ala  (cytosol)
   Genes: 1598_._340_._peg_._1832

6. UDP-N-acetyl-D-glucosamine:N-acetyl-alpha-D-muramyl(oyl-L-Ala-gamma-D-Glu-L-Lys-D-Ala-D-Ala)-diphosphoundecaprenol 4-beta-N-acetylglucosaminlytransferase, EC 2.4.1.227
   UDP-N-acetylglucosamine + MurAc(oyl-L-Ala-D-gamma-Glu-L-Lys-D-Ala-D-Ala)-diphospho- undecaprenol ⇌ UDP + Undecaprenyl-diphospho-N-acetylmuramoyl-(N-acetylglucosamine)-L-alanyl-gamma-D-glutamyl-L-lysyl-D-alanyl-D-alanine  (cytosol)
   Genes: 1598_._340_._peg_._1832

7. Undecaprenyl-diphospho-N-acetylmuramoyl-(N-acetylglucosamine)-L-alanyl-gamma-D-glutamyl-L-lysyl-D-alanyl-D-alanine:ammonia ligase (ADP-forming), EC 6.3.5.-
   ATP + NH3 + Undecaprenyl-diphospho-N-acetylmuramoyl-(N-acetylglucosamine)-L-alanyl-gamma-D-glutamyl-L-lysyl-D-alanyl-D-alanine → ADP + Phosphate + H+ + Undecaprenyl-diphospho-N-acetylmuramoyl-(N-acetylglucosamine)-L-alanyl-D-isoglutaminyl-L-lysyl-D-alanyl-D-alanine  (cytosol)
   Genes: 1598_._340_._peg_._158

Subsystem: Peptidoglycan biosynthesis